Pathway: Nucleotide excision repair - Pseudomonas sp. W03
KEGG pathway pswo03420
Organism: Pseudomonas sp. W03 (Prokaryotes > Bacteria > other Gammaproteobacteria > Pseudomonas)
Derived from the reference map by orthology, which does not show that the pathway is active here.
Class: Genetic Information Processing > Replication and repair

Nucleotide excision repair (NER) is a mechanism to recognize and repair bulky DNA damage caused by compounds, environmental carcinogens, and exposure to UV-light. In humans hereditary defects in the NER pathway are linked to at least three diseases: xeroderma pigmentosum (XP), Cockayne syndrome (CS), and trichothiodystrophy (TTD). The repair of damaged DNA involves at least 30 polypeptides within two different sub-pathways of NER known as transcription-coupled repair (TCR-NER) and global genome repair (GGR-NER). TCR refers to the expedited repair of lesions located in the actively transcribed strand of genes by RNA polymerase II (RNAP II). In GGR-NER the first step of damage recognition involves XPC-hHR23B complex together with XPE complex (in prokaryotes, uvrAB complex). The following steps of GGR-NER and TCR-NER are similar.

## Genes
mfd (SD196_18725): (GenBank) transcription-repair coupling factor [K03723; EC 5.6.2.4]
uvrA (SD196_03175): (GenBank) excinuclease ABC subunit UvrA [K03701]
uvrB (SD196_19395): (GenBank) excinuclease ABC subunit UvrB [K03702]
uvrC (SD196_11360): (GenBank) excinuclease ABC subunit UvrC [K03703]
uvrD (SD196_27075): (GenBank) DNA helicase II [K03657; EC 5.6.2.4]
polA (SD196_00920): (GenBank) DNA polymerase I [K02335; EC 2.7.7.7]
ligA (SD196_17825): (GenBank) NAD-dependent DNA ligase LigA [K01972; EC 6.5.1.2]
ligB (SD196_24955): (GenBank) NAD-dependent DNA ligase LigB [K01972; EC 6.5.1.2]
SD196_14985: ATP-dependent DNA helicase [K10844; EC 5.6.2.3]
